A KEGG organism pathway
Organism: Bacillus sp. R45 (Prokaryotes > Bacteria > Bacilli > Bacillus)
The steps and any description are KEGG's general ones. This genome's genes are matched to them by orthology.
Only part of this genome's gene assignments is listed here.

## Reactions
D-Alanine + (DAG)1 (Glc)2 (GlcNAc)1 (Gro)2 (*)1 (P)2 => (Ala)1 (DAG)1 (Glc)2 (GlcNAc)1 (Gro)2 (*)1 (P)2. ATP + D-Alanine + G13185 <=> AMP + Diphosphate + G13186 (R12812, EC 6.1.1.13). Catalysed by D-alanine--poly(phosphoribitol) ligase subunit 1: dltA (L3V45_18295); D-alanine--poly(phosphoribitol) ligase subunit 2: dltC (L3V45_18305).
D-Alanine + (DAG)1 (Gal)2 (Glc)1 (Gro)2 (*)1 (P)2 => (Ala)1 (DAG)1 (Gal)2 (Glc)1 (Gro)2 (*)1 (P)2. ATP + D-Alanine + G13192 <=> AMP + Diphosphate + G13193 (R12904, EC 6.1.1.13). Catalysed by D-alanine--poly(phosphoribitol) ligase subunit 1: dltA; D-alanine--poly(phosphoribitol) ligase subunit 2: dltC.
D-Alanine + alpha-Glycosylated WTA => (Ala)1 (Glc)1 (GlcNAc)1 (Gro)2 (ManNAc)1 (*)1 (P)2 (PP-Und)1. ATP + D-Alanine + alpha-Glycosylated WTA <=> AMP + Diphosphate + G13180 (R12863, EC 6.1.1.13). Catalysed by D-alanine--poly(phosphoribitol) ligase subunit 1: dltA; D-alanine--poly(phosphoribitol) ligase subunit 2: dltC.
D-Alanine + beta-Glycosylated WTA => (Ala)1 (Glc)1 (GlcNAc)1 (Gro)1 (ManNAc)1 (Rib-ol)2 (*)1 (P)3 (PP-Und)1. ATP + D-Alanine + beta-Glycosylated WTA <=> AMP + Diphosphate + G13171 (R12867, EC 6.1.1.13). Catalysed by D-alanine--poly(phosphoribitol) ligase subunit 1: dltA; D-alanine--poly(phosphoribitol) ligase subunit 2: dltC.
D-Alanine + alpha-O-GlcNAcylated WTA => (Ala)1 (GlcNAc)2 (Gro)2 (ManNAc)1 (Rib-ol)1 (*)1 (P)3 (PP-Und)1. ATP + D-Alanine + alpha-O-GlcNAcylated WTA <=> AMP + Diphosphate + G13175 (R12871, EC 6.1.1.13). Catalysed by D-alanine--poly(phosphoribitol) ligase subunit 1: dltA; D-alanine--poly(phosphoribitol) ligase subunit 2: dltC.
D-Alanine + beta-O-GlcNAcylated WTA => (Ala)1 (GlcNAc)2 (Gro)2 (ManNAc)1 (Rib-ol)1 (*)1 (P)3 (PP-Und)1. ATP + D-Alanine + beta-O-GlcNAcylated WTA <=> AMP + Diphosphate + G13177 (R12873, EC 6.1.1.13). Catalysed by D-alanine--poly(phosphoribitol) ligase subunit 1: dltA; D-alanine--poly(phosphoribitol) ligase subunit 2: dltC.
D-Alanine + (GlcNAc)2 (Gro)2 (ManNAc)1 (Rib-ol)1 (*)1 (P)3 (PP-Und)1 => (Ala)1 (GlcNAc)2 (Gro)2 (ManNAc)1 (Rib-ol)1 (*)1 (P)3 (PP-Und)1. ATP + D-Alanine + G13178 <=> AMP + Diphosphate + G13179 (R12875, EC 6.1.1.13). Catalysed by D-alanine--poly(phosphoribitol) ligase subunit 1: dltA; D-alanine--poly(phosphoribitol) ligase subunit 2: dltC.

This pathway is Teichoic acid biosynthesis - Bacillus sp. R45.
KEGG pathway bacx00552
Class: Metabolism > Glycan biosynthesis and metabolism

Teichoic acids (TAs) are a class of cell surface glycopolymers found in the cell wall of Gram-positive bacteria. They are anionic polymers consisting of glycerol phosphate (GroP) or ribitol phosphate (RboP) repeat units linked by phosphodiester bonds. There are two types of teichoic acids: wall teichoic acid (WTA), which is attached to peptidoglycan by a disaccharide linkage unit, and lipoteichoic acid (LTA), which is attached to the plasma membrane by the Glc-DAG anchor. The repat units of both WTA and LTA may further be modified by glycosyl residues and/or D-alanine esters, generating structural variations.
